Cardiolipin Biosynthesis CL(10:0/14:0/20:1(11Z)/24:0) (SMP0003408, PW004206)

Organism: Saccharomyces cerevisiae
Category: Metabolite Pathway / Metabolic

Description:
The biosynthesis of cardiolipin (CL) begins in the endoplasmic reticulum. Glycerone phosphate interacts with an NADPH resulting in the release of NADP and glycerol 3-phosphate. Glycerol 3-phosphate reacts with glycerol-3-phosphate O-acyltransferase resulting in the release of 1-acyl-sn-glycerol 3-phosphate (lysophosphatidic acid or LysoPA). The resulting compound reacts with an acyl-CoA via lysophosphatidate acyltransferase, resulting in the release of a phosphatidic acid (PA or 1,2-diacyl-sn-glycerol 3-phosphate). Phosphatidic acid is transported to the mitochondrial outer membrane. Once in, it gets transported into the mitochondrial inner membrane. The phosphatidic acid reacts with cytidine triphosphate through a phosphatidate cytidyltransferase resulting in the release of a CDP-diacylglycerol (CDP-DG). The resulting compound reacts with a glycerol 3-phosphate through a CDP-diacylglycerol-glycerol-3-phosphate 3-phosphatidyltransferase resulting in the release of cytidine monophosphate and phosphatidylglycerophosphate (PGP). PGP reacts with phosphatidylglycerophosphatase GEP4 resulting in the release of phosphatidylglycerol (PG). PG reacts with a CDP-DG through a cardiolipin synthase resulting in the release of CL and cytidine monophosphate. Cardiolipin remodelling begins with the removal of an acyl chain to form 1-monolysocardiolipin (1-MLCL) via the lipase Cld1p. This is followed by the enzyme Taz1p transferring an acyl chain from a phospholipid (e.g. phosphatidylcholine) to reform cardiolipin.

Reactions and transport:
1. Hydrogen Ion + Glycerone phosphate + NADPH => NADP + Glycerol 3-phosphate
2. (2E)-Hexadecenoyl-CoA + Glycerol 3-phosphate => Coenzyme A + 1-palmitoylglycerol 3-phosphate; enzyme: Glycerol-3-phosphate O-acyltransferase (GPT2, SCT1)
3. Palmityl-CoA + 1-palmitoylglycerol 3-phosphate => Coenzyme A + PA(10:0/14:0); enzyme: oleoyl-CoA: lysophosphatidate acyltransferase (LOA1, ALE1, TGL4, SLC1, TGL5)
4. Transport: PA(10:0/14:0) [Mitochondrial Outer Membrane] => PA(10:0/14:0) [Inner Membrane]; transporter: Ups1/Mdm35p heterodimer (UPS1, MDM35)
5. Transport: PA(10:0/14:0) [Endoplasmic Reticulum] => PA(10:0/14:0) [Mitochondrial Outer Membrane]; transporter: ERMES COMPLEX (MMM1, MDM12, MDM10, MDM34)
6. PA(10:0/14:0) + Cytidine triphosphate + Hydrogen Ion => CDP-DG(10:0/14:0) + Pyrophosphate; enzyme: Phosphatidate cytidylyltransferase (CDS1, TAM41); EC 2.7.7.41
7. CDP-DG(10:0/14:0) + Glycerol 3-phosphate => Cytidine monophosphate + PGP(16:0/16:0) + Hydrogen Ion; enzyme: CDP-diacylglycerol--glycerol-3-phosphate 3-phosphatidyltransferase (PGS1); EC 2.7.8.5
8. Water + PGP(16:0/16:0) => PG(16:0/16:0) + Phosphate; enzyme: Phosphatidylglycerophosphatase GEP4, mitochondrial (GEP4); EC 3.1.3.27
9. PG(16:0/16:0) + CDP-DG(20:1(11Z)/24:0) => Cytidine monophosphate + Hydrogen Ion + CL(10:0/14:0/20:1(11Z)/24:0); enzyme: Cardiolipin synthase (CMP-forming) (CRD1); EC 2.7.8.41
10. CL(10:0/14:0/20:1(11Z)/24:0) => CL(10:0/14:0/20:1(11Z)/24:0) (the change is not specified)
11. CL(10:0/14:0/20:1(11Z)/24:0) => 1-MLCL(0:0/16:0/16:0/16:0); enzyme: lipase Cldp1 (CENPK1137D_3078)
12. 1-MLCL(0:0/16:0/16:0/16:0) => 2-MLCL(10:0/14:0/20:1(11Z)/0:0)
13. 2-MLCL(10:0/14:0/20:1(11Z)/0:0) => 2-MLCL(10:0/14:0/20:1(11Z)/0:0) (the change is not specified)
14. 2-MLCL(10:0/14:0/20:1(11Z)/0:0) => CL(10:0/14:0/20:1(11Z)/24:0); enzyme: transacylase Taz1p (CENPK1137D_1833)

Proteins:
Glycerol-3-phosphate O-acyltransferase 2 (GPT2, P36148); Glycerol-3-phosphate O-acyltransferase 1 (SCT1, P32784); acyl-CoA:lyso-phospholipid acyltransferase (ALE1, Q08548); Probable 1-acyl-sn-glycerol-3-phosphate acyltransferase (SLC1, P33333); Lipase 4 (TGL4, P36165); Lysophosphatidic acid:oleoyl-CoA acyltransferase 1 (LOA1, Q06508); Lipase 5 (TGL5, Q12043); CDP-diacylglycerol--glycerol-3-phosphate 3-phosphatidyltransferase (PGS1, P25578); Phosphatidate cytidylyltransferase, mitochondrial (TAM41, P53230); Phosphatidylglycerophosphatase GEP4, mitochondrial (GEP4, P38812); Protein UPS1, mitochondrial (UPS1, Q05776); Mitochondrial distribution and morphology protein 34 (MDM34, P53083); Phosphatidate cytidylyltransferase (CDS1, P38221); Mitochondrial distribution and morphology protein 35 (MDM35, O60200); Maintenance of mitochondrial morphology protein 1 (MMM1, P41800); Mitochondrial distribution and morphology protein 10 (MDM10, P18409); Mitochondrial distribution and morphology protein 12 (MDM12, Q92328); Cardiolipin synthase (CMP-forming) (CRD1, Q07560); lipase Cldp1 (CENPK1137D_3078, N1P9W4); transacylase Taz1p (CENPK1137D_1833, N1NWI7)

Metabolites:
(2E)-Hexadecenoyl-CoA; 1-MLCL(0:0/16:0/16:0/16:0); 1-palmitoylglycerol 3-phosphate; 2-MLCL(10:0/14:0/20:1(11Z)/0:0); CDP-DG(10:0/14:0); CDP-DG(20:1(11Z)/24:0); CL(10:0/14:0/20:1(11Z)/24:0); Coenzyme A; Cytidine monophosphate; Cytidine triphosphate; Glycerol 3-phosphate; Glycerone phosphate; Hydrogen Ion; NADP; NADPH; PA(10:0/14:0); PG(16:0/16:0); PGP(16:0/16:0); Palmityl-CoA; Phosphate; Pyrophosphate; Water

References:
PMID 8196651, PMID 7961476, PMID 15210723, PMID 7476212, PMID 8789261, PMID 9169874, PMID 11544256, PMID 8196765, PMID 24374639, PMID 7608137, PMID 1332308, PMID 8972579, PMID 8203164